Gut microbiome atlas model msp_1019: Nitrogen metabolism
Organism: Oxalobacter formigenes 1 (metagenomic species pangenome msp_1019)
5 reactions.
The model file names no subsystems; reactions are grouped by the subsystem or pathway that their identifiers have in BiGG, VMH, KEGG or MetaCyc, so a group may be only a fragment of its pathway.

reaction | equation | compartment | EC | gene rule | PMID
Carbonic acid hydro-lyase | H+ + H2CO3 ⇌ H2O + CO2 | cytosol | 4.2.1.1 | - | -
Ammonia:(acceptor) oxidoreductase | NADH + 2 H+ + Hydroxylamine → H2O + NAD + NH3 | cytosol | 1.7.1.10, 1.7.99.1 | - | -
Nitrile aminohydrolase | 2 H2O + R-CN ⇌ NH3 + Carboxylic acid | cytosol | 3.5.5.1, 3.5.5.2, 3.5.5.5, 3.5.5.7 | - | -
ATP:carbamate phosphotransferase | ADP + Carbamoylphosphate → ATP + H+ + Carbamate | cytosol | 2.7.2.2 | - | -
ethylnitronate:oxygen 2-oxidoreductase (nitrite-forming) | O2 + FMNH2 + Ethylnitronate → H2O + FMN + Acetaldehyde + Nitrite | cytosol | 1.13.12.16 | - | -